RAW264_7_withacetate_lactate (mabouelkheirdepauw/modelwithlactateandacetate): Reactions with no subsystem
Organism: Mus musculus
2 reactions.

1. biomass
   0.396559 L-Alanine + 0.0114991 lysophosphatidic acid (homo sapiens) + 0.0486641 AMP + 0.325725 L-Arginine + 0.215408 L-Asparagine + 0.282759 L-Aspartate + 25.1735 ATP + 0.020931 Cholesterol + 0.0423732 CMP + 0.127154 L-Cysteine + 0.0036682 diacylglycerol (homo sapiens) + 0.0214953 dAMP + 0.0149374 dCMP + 0.0149374 dGMP + 0.0214953 dTMP + 0.280437 L-Glutamine + 0.424429 L-Glutamate + 0.366948 Glycine + 0.528028 glycogen; structure 2 (glycogenin-1;6-{7[1;4-Glc]; 4[1;4-Glc]}) + 0.0437109 GMP + 25.1735 H2O + 0.0134205 Hexadecanoate (n-C16:0) + 0.00338165 Hexadecenoate (n-C16:1) + 0.153863 L-Histidine + 0.259535 L-Isoleucine + 0.580614 L-Leucine + 0.351852 L-Lysine + 0.126574 L-Methionine + 0.00393147 octadecanoate (n-C18:0) + 0.00319809 octadecenoate (n-C18:1) + 0.00374169 phosphatidylinositol (homo sapiens) + 0.0315271 Phosphatidylcholine (homo sapiens) + 0.0211071 phosphatidylethanolamine (homo sapiens) + 0.00891802 phosphatidylglycerol (homo sapiens) + 0.214247 L-Phenylalanine + 0.346627 L-Proline + 0.00102465 phosphatidylserine (homo sapiens) + 0.476684 L-Serine + 0.00704971 sphingomyelin (homo sapiens) + 0.00274244 triacylglycerol (homo sapiens) + 0.303661 L-Threonine + 0.0696737 L-Tryptophan + 0.00113016 tetradecanoate (n-C14:0) + 0.156185 L-Tyrosine + 0.0460248 UMP + 0.347207 L-Valine => 25.1735 ADP + 25.1735 H+ + 25.1735 Phosphate  (cytoplasm)

2. NADPHOX
   Nicotinamide adenine dinucleotide phosphate - reduced + 2 O2 => H+ + Nicotinamide adenine dinucleotide phosphate + 2 Superoxide anion  (cytoplasm)